One subsystem of 164 (SBRG/bigg_models), a genome-scale metabolic model of an organism or community that the file does not name: 151 reactions and 126 genes.

- D-Ribulose 5-phosphate <-> D-Arabinose 5-phosphate in the cytosol. Arabinose-5-phosphate isomerase (EC 5.3.1.13), encoded by SFxv_3550 or SFxv_2995.
- 1,4-alpha-D-glucan -> Maltohexaose in the cytosol. Alpha-amylase, encoded by SFxv_2199.
- Maltohexaose + Maltose -> D-Glucose + Maltoheptaose in the cytosol. Amylomaltase (maltohexaose) (EC 2.4.1.25), encoded by SFxv_3755.
- H2O + Maltoheptaose -> D-Glucose + Maltohexaose in the cytosol. Maltodextrin glucosidase (maltoheptaose) (EC 3.2.1.20), encoded by SFxv_0380.
- Maltohexaose + H2O -> D-Glucose + Maltopentaose in the cytosol. Maltodextrin glucosidase (maltohexaose) (EC 3.2.1.20), encoded by SFxv_0380.
- Maltose + Maltopentaose -> Maltohexaose + D-Glucose in the cytosol. Amylomaltase (maltopentaose) (EC 2.4.1.25), encoded by SFxv_3755.
- Phosphate + Maltohexaose <-> Maltopentaose + D-Glucose 1-phosphate in the cytosol. Maltodextrin phosphorylase (maltohexaose) (EC 2.4.1.1), encoded by SFxv_3756.
- Maltopentaose + Phosphate <-> D-Glucose 1-phosphate + Maltotetraose in the cytosol. Maltodextrin phosphorylase (maltopentaose) (EC 2.4.1.1), encoded by SFxv_3756.
- Maltoheptaose + Phosphate <-> D-Glucose 1-phosphate + Maltohexaose in the cytosol. Maltodextrin phosphorylase (maltoheptaose) (EC 2.4.1.1), encoded by SFxv_3756.
- D-Glucose 1-phosphate <-> D-Glucose 6-phosphate in the cytosol. Phosphoglucomutase (EC 5.4.2.2, 5.4.2.5, 5.4.2.8), encoded by SFxv_2981 or SFxv_0667.
- fructoselysine Phosphate + H2O <-> L-Lysine + D-Glucose 6-phosphate in the cytosol. Fructoselysine phosphate deglycase, encoded by SFxv_3701.
- UDPglucose + D-Glucose 6-phosphate -> H+ + alpha,alpha'-Trehalose 6-phosphate + UDP in the cytosol. Alpha,alpha-trehalose-phosphate synthase (UDP-forming) (EC 2.4.1.15), encoded by SFxv_2167a.
- alpha,alpha'-Trehalose 6-phosphate + H2O -> D-Glucose + D-Glucose 6-phosphate in the cytosol. Trehalose-6-phosphate hydrolase (EC 3.2.1.122, 3.2.1.93), encoded by SFxv_4634.
- H2O + alpha,alpha'-Trehalose 6-phosphate -> Trehalose + Phosphate in the cytosol. Trehalose-phosphatase (EC 3.1.3.12), encoded by SFxv_2168.
- Trehalose + H2O -> 2 D-Glucose in the cytosol. Alpha,alpha-trehalase (EC 3.2.1.28), encoded by SFxv_3869.
- alpha-D-Galactose 1-phosphate + UDPglucose <-> UDPgalactose + D-Glucose 1-phosphate in the cytosol. UDPglucose--hexose-1-phosphate uridylyltransferase (EC 2.7.7.12), encoded by SFxv_0602.
- UDPglucose <-> UDPgalactose in the cytosol. UDPglucose 4-epimerase (EC 5.1.3.2), encoded by SFxv_0601.
- Maltose + Maltotetraose -> D-Glucose + Maltopentaose in the cytosol. Amylomaltase (maltotetraose) (EC 2.4.1.25), encoded by SFxv_3755.
- H2O + Maltopentaose -> D-Glucose + Maltotetraose in the cytosol. Maltodextrin glucosidase (maltopentaose) (EC 3.2.1.20, 3.2.1.74), encoded by SFxv_0380.
- H2O + Maltotetraose -> D-Glucose + Maltotriose in the cytosol. Maltodextrin glucosidase (maltotetraose), encoded by SFxv_0380.
- Maltose + Maltotriose -> Maltotetraose + D-Glucose in the cytosol. Amylomaltase (maltotriose) (EC 2.4.1.25), encoded by SFxv_3755.
- Maltotriose + H2O -> D-Glucose + Maltose in the cytosol. Maltodextrin glucosidase (maltotriose) (EC 3.2.1.20), encoded by SFxv_0380.
- 1,4-alpha-D-glucan -> Maltohexaose in the periplasm. Alpha-amylase (periplasm), encoded by SFxv_3939.
- Arbutin 6-phosphate + H2O -> Hydroquinone + D-Glucose 6-phosphate in the cytosol. Arbutin 6-phosphate glucohydrolase (EC 3.2.1.86), encoded by SFxv_3166.
- H2O + N-acetylmuramate 6-phosphate -> D-Lactate + N-Acetyl-D-glucosamine 6-phosphate in the cytosol. N-acetylmuramate 6-phosphate hydrolase (EC 4.2.1.126), encoded by SFxv_2732.
- H2O + N-Acetyl-D-glucosamine 6-phosphate -> D-Glucosamine 6-phosphate + Acetate in the cytosol. N-acetylglucosamine-6-phosphate deacetylase (EC 3.5.1.25), encoded by SFxv_0681.
- H2O + D-Glucosamine 6-phosphate -> Ammonium + D-Fructose 6-phosphate in the cytosol. Glucosamine-6-phosphate deaminase (EC 3.5.99.6), encoded by SFxv_0680.
- D-Fructose 6-phosphate + H2O -> Phosphate + D-Fructose in the cytosol. D-fructose 6-phosphate phosphatase, encoded by SFxv_0842.
- ATP + D-Fructose -> D-Fructose 6-phosphate + H+ + ADP in the cytosol. Hexokinase (D-fructose:ATP) (EC 2.7.1.1, 2.7.1.4), encoded by SFxv_0370.
- Nicotinamide adenine dinucleotide + D-Mannitol 1-phosphate <-> H+ + D-Fructose 6-phosphate + Nicotinamide adenine dinucleotide - reduced in the cytosol. Mannitol-1-phosphate 5-dehydrogenase (EC 1.1.1.17), encoded by SFxv_3961.
- D-Mannose 6-phosphate <-> D-Fructose 6-phosphate in the cytosol. Mannose-6-phosphate isomerase (EC 5.3.1.8), encoded by SFxv_1833.
- Nicotinamide adenine dinucleotide + D-Sorbitol 6-phosphate <-> H+ + D-Fructose 6-phosphate + Nicotinamide adenine dinucleotide - reduced in the cytosol. Sorbitol-6-phosphate dehydrogenase (EC 1.1.1.140), encoded by SFxv_2992.
- N-Acetyl-D-mannosamine 6-phosphate <-> N-Acetyl-D-glucosamine 6-phosphate in the cytosol. N-acetylmannosamine 6-phosphate epimerase (EC 5.1.3.9), encoded by SFxv_3571.
- N-Acetylneuraminate -> Pyruvate + N-Acetyl-D-mannosamine in the cytosol. N-Acetylneuraminate lyase (EC 4.1.3.3), encoded by SFxv_3573.
- ATP + N-Acetyl-D-mannosamine -> H+ + N-Acetyl-D-mannosamine 6-phosphate + ADP in the cytosol. N-acetyl-D-mannosamine kinase (EC 2.7.1.60), encoded by SFxv_3570.
- H2O + Adenosine -> Adenine + D-Ribose in the cytosol. Adenosine hydrolase (EC 3.2.2.1, 3.2.2.7, 3.2.2.8), encoded by SFxv_0028.
- D-Ribose + ATP -> alpha-D-Ribose 5-phosphate + ADP + H+ in the cytosol. Ribokinase (EC 2.7.1.15), encoded by SFxv_4180.
- alpha-D-Ribose 1-phosphate <-> alpha-D-Ribose 5-phosphate in the cytosol. Phosphopentomutase (EC 5.4.2, 5.4.2.2, 5.4.2.7), encoded by SFxv_3709 or SFxv_4808.
- alpha-D-Ribose 5-phosphate + H2O -> D-Ribose + Phosphate in the cytosol. Ribose 5-phosphate phosphatase, encoded by SFxv_0842.
- Propanal + H2O + Nicotinamide adenine dinucleotide phosphate -> 2 H+ + Propionate (n-C3:0) + Nicotinamide adenine dinucleotide phosphate - reduced in the cytosol. Aldehyde dehydrogenase (propanal, NADP), encoded by SFxv_3952.
- ADP + Propanoyl phosphate <-> ATP + Propionate (n-C3:0) in the cytosol. Propionate kinase (EC 2.7.2.15), encoded by SFxv_3462.
- Nicotinamide adenine dinucleotide + H2O + Butanal -> 2 H+ + Nicotinamide adenine dinucleotide - reduced + Butyrate (n-C4:0) in the cytosol. Aldehyde dehydrogenase (butanal, NAD), no gene assigned.
- 2 H+ + 2 H2O + Allantoate -> 2 Ammonium + CO2 + (-)-Ureidoglycolate in the cytosol. Allantoate amidohydrolase (EC 3.5.3.9), encoded by SFxv_0497.
- D-Altronate -> H2O + 2-Dehydro-3-deoxy-D-gluconate in the cytosol. Altronate hydrolase (EC 4.2.1.7), encoded by SFxv_3438.
- 2-Dehydro-3-deoxy-D-gluconate + ATP -> H+ + 2-Dehydro-3-deoxy-D-gluconate 6-phosphate + ADP in the cytosol. 2-dehydro-3-deoxygluconokinase (EC 2.7.1.178, 2.7.1.45), encoded by SFxv_3877.
- L-Arabinose <-> L-Ribulose in the cytosol. L-arabinose isomerase (EC 5.3.1.4, 5.3.1.5), encoded by SFxv_0059.
- L-Ribulose + ATP -> H+ + L-Ribulose 5-phosphate + ADP in the cytosol. L-ribulokinase (L-ribulose) (EC 2.7.1.16), encoded by SFxv_0060.
- L-Ribulose 5-phosphate <-> D-Xylulose 5-phosphate in the cytosol. L-ribulose-phosphate 4-epimerase (EC 5.1.3.4), encoded by SFxv_4744 or SFxv_0058 or SFxv_0058.
- L-ascorbate-6-phosphate + H2O -> 3-keto-L-gulonate-6-phosphate + H+ in the cytosol. L-ascorbate 6-phosphate lactonase (EC 3.1.1, 3.1.1.-), encoded by SFxv_4738.
- H+ + 3-keto-L-gulonate-6-phosphate -> CO2 + L-Xylulose 5-phosphate in the cytosol. 3-keto-L-gulonate 6-phosphate decarboxylase (EC 4.1.1.85), encoded by SFxv_4742.
- L-Xylulose 5-phosphate -> L-Ribulose 5-phosphate in the cytosol. L-xylulose 5-phosphate 3-epimerase (EC 5.-.-.-, 5.1.3.22), encoded by SFxv_4743.
- Nicotinamide adenine dinucleotide - reduced + H+ + trans-Cinnamate + O2 -> Nicotinamide adenine dinucleotide + cis-3-(3-carboxyethenyl)-3,5-cyclohexadiene-1,2-diol in the cytosol. Cinnamate dioxygenase (EC 1.14.12.19), encoded by SFxv_2841 and SFxv_2842 and SFxv_2843 and SFxv_2845.
- cis-3-(3-carboxyethenyl)-3,5-cyclohexadiene-1,2-diol + Nicotinamide adenine dinucleotide -> H+ + Nicotinamide adenine dinucleotide - reduced + 2,3-dihydroxicinnamic acid in the cytosol. 2,3-dihydroxycinnamate dehydrogenase (EC 1.3.1.87), encoded by SFxv_2844.
- Cytidine + H2O -> D-Ribose + Cytosine in the cytosol. Cytidine hydrolase (EC 3.2.2.3, 3.2.2.8), encoded by SFxv_2480 or SFxv_0697 or SFxv_0028.
- Phosphoenolpyruvate + Dihydroxyacetone -> Dihydroxyacetone phosphate + Pyruvate in the cytosol. Dihydroxyacetone phosphotransferase (EC 2.7.1.121), encoded by SFxv_1374 and SFxv_1373 and SFxv_1372 and SFxv_2719 and SFxv_2720.
- L-Fuculose 1-phosphate <-> Dihydroxyacetone phosphate + L-Lactaldehyde in the cytosol. L-fuculose 1-phosphate aldolase (EC 4.1.2.17), encoded by SFxv_3086.
- Nicotinamide adenine dinucleotide phosphate + Glycerol 3-phosphate <-> Nicotinamide adenine dinucleotide phosphate - reduced + Dihydroxyacetone phosphate + H+ in the cytosol. Glycerol-3-phosphate dehydrogenase (NADP) (EC 1.1.1.94), encoded by SFxv_3975.
- L-Rhamnulose 1-phosphate <-> Dihydroxyacetone phosphate + L-Lactaldehyde in the cytosol. Rhamnulose-1-phosphate aldolase (EC 4.1.2.19), encoded by SFxv_4336.
- Nicotinamide adenine dinucleotide + L-Lactaldehyde + H2O -> L-Lactate + 2 H+ + Nicotinamide adenine dinucleotide - reduced in the cytosol. Lactaldehyde dehydrogenase (EC 1.2.1.22), encoded by SFxv_2014.
- H+ + Nicotinamide adenine dinucleotide - reduced + L-Lactaldehyde <-> Nicotinamide adenine dinucleotide + (S)-Propane-1,2-diol in the cytosol. Lacaldehyde reductase (S-propane-1,2-diol forming) (EC 1.1.1.77), encoded by SFxv_3085.
- 3 H+ + Nicotinamide adenine dinucleotide phosphate - reduced + 6,7-Dihydropteridine -> 5,6,7,8-tetrahydropteridine + Nicotinamide adenine dinucleotide phosphate in the cytosol. Dihydropteridine reductase (EC 1.5.1.34), encoded by SFxv_0537. Closed in the default model.
- 3 H+ + 6,7-Dihydropteridine + Nicotinamide adenine dinucleotide - reduced -> Nicotinamide adenine dinucleotide + 5,6,7,8-tetrahydropteridine in the cytosol. Dihydropteridine reductase (NADH) (EC 1.5.1.34), encoded by SFxv_0537. Closed in the default model.
- H+ + Nicotinamide adenine dinucleotide phosphate - reduced + 2,5-diketo-D-gluconate -> 2-Dehydro-L-gulonate + Nicotinamide adenine dinucleotide phosphate in the cytosol. 2,5-diketo-D-gluconate reductase, encoded by SFxv_0204 or SFxv_3355.
- H+ + 2-Dehydro-L-gulonate + Nicotinamide adenine dinucleotide - reduced -> Nicotinamide adenine dinucleotide + D-Gluconate in the cytosol. 2-Dehydro-L-gulonate reductase to gluconate (NADH), encoded by SFxv_3911.
- D-Gluconate + ATP -> H+ + ADP + 6-Phospho-D-gluconate in the cytosol. Gluconokinase (EC 2.7.1.12), encoded by SFxv_3776.
- H+ + 2-Dehydro-L-gulonate + Nicotinamide adenine dinucleotide phosphate - reduced -> D-Gluconate + Nicotinamide adenine dinucleotide phosphate in the cytosol. 2-Dehydro-L-gulonate reductase to gluconate (NADPH), encoded by SFxv_3911.
- 2-Dehydro-L-gulonate + H+ + Nicotinamide adenine dinucleotide - reduced -> Nicotinamide adenine dinucleotide + L-Idonate in the cytosol. 2-dehydro-L-gulonate reductase (NADH), encoded by SFxv_3911.
- H+ + 2-Dehydro-L-gulonate + Nicotinamide adenine dinucleotide phosphate - reduced -> Nicotinamide adenine dinucleotide phosphate + L-Idonate in the cytosol. 2-dehydro-L-gulonate reductase (NADPH), encoded by SFxv_3911.
- H+ + 2,5-diketo-D-gluconate + Nicotinamide adenine dinucleotide - reduced -> Nicotinamide adenine dinucleotide + 5-Dehydro-D-gluconate in the cytosol. 2,5-diketo-D-gluconate reductase (NADH), encoded by SFxv_3911.
- H+ + Nicotinamide adenine dinucleotide phosphate - reduced + 2,5-diketo-D-gluconate -> Nicotinamide adenine dinucleotide phosphate + 5-Dehydro-D-gluconate in the cytosol. 2,5-diketo-D-gluconate reductase (NADPH) (EC 1.1.1, 1.1.1.215), encoded by SFxv_3911.
- H+ + 2,3-Dioxo-L-gulonate + Nicotinamide adenine dinucleotide - reduced -> 3-Dehydro-L-gulonate + Nicotinamide adenine dinucleotide in the cytosol. 2,3 dioxo-L-gulonate reductase (EC 1.1.1.130), encoded by SFxv_3943.
- D-tartrate -> H2O + Oxaloacetate in the cytosol. D(-)-tartrate dehydratase (EC 4.2.1.81), encoded by SFxv_1832.
- L-Fucose <-> L-fuculose in the cytosol. L-fucose isomerase (EC 5.3.1.3), encoded by SFxv_3089.
- ATP + D-Fructose 1-phosphate -> H+ + ADP + D-Fructose 1,6-bisphosphate in the cytosol. Fructose-1-phosphate kinase (EC 2.7.1.56), encoded by SFxv_2486.
- psicoselysine <-> fructoselysine in the cytosol. Fructoselysine 3-epimerase, encoded by SFxv_3702.
- fructoselysine + ATP -> H+ + fructoselysine Phosphate + ADP in the cytosol. Fructoselysine Kinase, encoded by SFxv_3703.
- Glycerol 2-phosphate + H2O -> Glycerol + Phosphate in the cytosol. Glycerol-2-phosphate phosphatase (EC 3.1.3.19), encoded by SFxv_2836.
- Glycerol + ATP -> H+ + ADP + Glycerol 3-phosphate in the cytosol. Glycerol kinase (EC 2.7.1.30), encoded by SFxv_4365.
- H2O + Glycerol 3-phosphate -> Phosphate + Glycerol in the cytosol. Glycerol-3-phosphatase (EC 3.1.3.2, 3.1.3.21), encoded by SFxv_0842.
- H2O + Glycerol 2-phosphate -> Phosphate + Glycerol in the periplasm. Glycerol 2-phosphate phosphatase (periplasmic) (EC 3.1.3.19), encoded by SFxv_4525.
- D-Galactarate -> H2O + 5-Dehydro-4-deoxy-D-glucarate in the cytosol. Galactarate dehydratase (EC 4.2.1.42), encoded by SFxv_3476.
- L-Galactonate + Nicotinamide adenine dinucleotide -> H+ + D-Tagaturonate + Nicotinamide adenine dinucleotide - reduced in the cytosol. L-galactonate oxidoreductase (EC 1.1.1.), encoded by yjjN.
- D-Galacturonate <-> D-Tagaturonate in the cytosol. Glucuronate isomerase (D-galacturonate) (EC 5.3.1.12), encoded by SFxv_3439.
- Nicotinamide adenine dinucleotide + D-Altronate <-> H+ + D-Tagaturonate + Nicotinamide adenine dinucleotide - reduced in the cytosol. Tagaturonate reductase (EC 1.1.1.58), encoded by SFxv_1763.
- D-Galactonate -> H2O + 2-Dehydro-3-deoxy-D-galactonate in the cytosol. Galactonate dehydratase (EC 4.2.1.140, 4.2.1.6), encoded by dgoD.
- ATP + 2-Dehydro-3-deoxy-D-galactonate -> H+ + 2-Dehydro-3-deoxy-D-galactonate 6-phosphate + ADP in the cytosol. 2-dehydro-3-deoxygalactonokinase (EC 2.7.1.178, 2.7.1.58), encoded by SFxv_4098.
- beta D-Galactose -> D-Galactose in the periplasm. Aldose-1-epimerase (EC 5.1.3.3), encoded by SFxv_0604.
- H2O + Melibiose -> D-Glucose + D-Galactose in the cytosol. A-galactosidase (melibiose) (EC 3.2.1.22), encoded by SFxv_4478.
- D-Galactose + ATP <-> ADP + alpha-D-Galactose 1-phosphate + H+ in the cytosol. Galactokinase (EC 2.7.1.6), encoded by SFxv_2344 or SFxv_0603.
- D-Glucarate -> H2O + 5-Dehydro-4-deoxy-D-glucarate in the cytosol. Glucarate dehydratase (EC 4.2.1.40), encoded by SFxv_3073 or SFxv_3072.
- Nicotinamide adenine dinucleotide + Galactitol 1-phosphate <-> H+ + D-Tagatose 6-phosphate + Nicotinamide adenine dinucleotide - reduced in the cytosol. Galactitol-1-phosphate dehydrogenase (EC 1.1.1.251, 1.1.1.), encoded by SFxv_2380.
- ATP + D-Tagatose 6-phosphate -> H+ + D-Tagatose 1,6-biphosphate + ADP in the cytosol. Phosphofructokinase (EC 2.7.1.11, 2.7.1.144, 2.7.1.56), encoded by SFxv_4355.
- D-Glucuronate <-> D-Fructuronate in the cytosol. Glucuronate isomerase (D-glucuronate) (EC 5.3.1.12), encoded by SFxv_3439.
- D-Mannonate + Nicotinamide adenine dinucleotide <-> H+ + D-Fructuronate + Nicotinamide adenine dinucleotide - reduced in the cytosol. Mannonate oxidoreductase (EC 1.1.1.57), encoded by SFxv_4580.
- Hydroxypyruvate <-> 2-Hydroxy-3-oxopropanoate in the cytosol. Hydroxypyruvate isomerase (EC 5.3.1.22), encoded by SFxv_0493.
- H+ + 2-Hydroxy-3-oxopropanoate + Nicotinamide adenine dinucleotide - reduced <-> Nicotinamide adenine dinucleotide + (R)-Glycerate in the cytosol. Tartronate semialdehyde reductase (EC 1.1.1, 1.1.1.60), encoded by SFxv_3472.
- H+ + Nicotinamide adenine dinucleotide - reduced + Hydroxypyruvate -> Nicotinamide adenine dinucleotide + (R)-Glycerate in the cytosol. Hydroxypyruvate reductase (NADH) (EC 1.1.1.26, 1.1.1.29, 1.1.1.81), encoded by SFxv_3911.
- H+ + Nicotinamide adenine dinucleotide phosphate - reduced + Hydroxypyruvate -> Nicotinamide adenine dinucleotide phosphate + (R)-Glycerate in the cytosol. Hydroxypyruvate reductase (NADPH) (EC 1.1.1, 1.1.1.79, 1.1.1.81), encoded by SFxv_3911.
- Lactose + H2O -> D-Glucose + D-Galactose in the periplasm. B-galactosidase (EC 3.2.1.108, 3.2.1.23), encoded by SFxv_2448.
- L-Lyxose -> L-Xylulose in the cytosol. Lyxose isomerase (EC 5.3.1.-), encoded by SFxv_4338.
- ATP + L-Xylulose -> H+ + L-Xylulose 5-phosphate + ADP in the cytosol. L-xylulokinase (EC 2.7.1.53), encoded by SFxv_0060.
- H2O + 2(alpha-D-Mannosyl-6-phosphate)-D-glycerate -> (R)-Glycerate + D-Mannose 6-phosphate in the cytosol. 2-O-alpha-mannosyl-6-phosphate-D-glycerate hydrolase (EC 3.2.1.170), encoded by SFxv_0623.
- H2O + D-Mannose 6-phosphate -> Phosphate + D-Mannose in the cytosol. Mannose 6-phosphate phosphatase, encoded by SFxv_0842.
- ATP + D-Mannose -> H+ + D-Mannose 6-phosphate + ADP in the cytosol. Hexokinase (D-mannose:ATP) (EC 2.7.1.1, 2.7.1.7), no gene assigned.
- D-Mannose 1-phosphate <-> D-Mannose 6-phosphate in the cytosol. Phosphomannomutase (EC 5.4.2.8), encoded by SFxv_2347.
- H2O + cis-2-Methylaconitate <-> methylisocitrate in the cytosol. 2-methylisocitrate dehydratase (EC 4.2.1.99), encoded by SFxv_0121.
- Succinyl-CoA -> (S)-Methylmalonyl-CoA in the cytosol. Methylmalonyl-CoA mutase, encoded by SFxv_3181.
- H+ + (S)-Methylmalonyl-CoA -> CO2 + Propanoyl-CoA in the cytosol. Methylmalonyl-CoA decarboxylase (EC 4.1.1.41, 4.1.1.9), encoded by SFxv_3183.
- Propanoyl-CoA + Phosphate -> Coenzyme A + Propanoyl phosphate in the cytosol. Phosphate acetyltransferase (EC 2.3.1.222, 2.3.1.8), encoded by SFxv_2618.
- D-Mannonate -> H2O + 2-Dehydro-3-deoxy-D-gluconate in the cytosol. D-mannonate hydrolyase (EC 4.2.1.8), encoded by SFxv_4581.
- 2-Oxobutanoate + Coenzyme A -> Propanoyl-CoA + Formate in the cytosol. 2-Oxobutanoate formate lyase (EC 2.3.1, 2.3.1.54), encoded by ((SFxv_0972 and SFxv_0973) and SFxv_2898) or (SFxv_0972 and SFxv_0973) or (SFxv_0972 and SFxv_3461).
- Formyl-CoA + Oxalate <-> Oxalyl-CoA + Formate in the cytosol. Formyl-CoA Transferase (EC 2.8.3.16), encoded by SFxv_2686.
- H+ + Oxalyl-CoA -> CO2 + Formyl-CoA in the cytosol. Oxalyl-CoA decarboxylase (EC 4.1.1.8), encoded by SFxv_2685.
- H2O + 2-Phosphoglycolate -> Phosphate + Glycolate in the cytosol. Phosphoglycolate phosphatase (EC 3.1.3.18), encoded by SFxv_3714.
- 6 H2O + myo-Inositol hexakisphosphate -> myo-Inositol + 6 Phosphate in the periplasm. Phytase (periplasm), encoded by SFxv_1064.
- 2-Deoxy-D-ribose 1-phosphate <-> 2-Deoxy-D-ribose 5-phosphate in the cytosol. Phosphopentomutase 2 (deoxyribose) (EC 5.4.2.7), encoded by SFxv_4808.
- 2-Deoxy-D-ribose 5-phosphate -> Acetaldehyde + Glyceraldehyde 3-phosphate in the cytosol. Deoxyribose-phosphate aldolase (EC 4.1.2.4), encoded by SFxv_4806.
- Nicotinamide adenine dinucleotide + Acetaldehyde + H2O -> 2 H+ + Acetate + Nicotinamide adenine dinucleotide - reduced in the cytosol. Aldehyde dehydrogenase (acetaldehyde, NAD) (EC 1.2.1.3, 1.2.1.5), encoded by SFxv_1478.
- Acetaldehyde + H2O + Nicotinamide adenine dinucleotide phosphate -> 2 H+ + Nicotinamide adenine dinucleotide phosphate - reduced + Acetate in the cytosol. Aldehyde dehydrogenase (acetaldehyde, NADP) (EC 1.2.1.-, 1.2.1.4, 1.2.1.5), encoded by SFxv_3952.
- H+ + Phenylpropanoate + O2 + Nicotinamide adenine dinucleotide - reduced -> Nicotinamide adenine dinucleotide + cis-3-(3-carboxyethyl)-3,5-cyclohexadiene-1,2-diol in the cytosol. Phenylpropanoate Dioxygenase (EC 1.14.12.19), encoded by SFxv_2841 and SFxv_2842 and SFxv_2843 and SFxv_2845.
- Nicotinamide adenine dinucleotide + cis-3-(3-carboxyethyl)-3,5-cyclohexadiene-1,2-diol -> H+ + 3-(2,3-Dihydroxyphenyl)propanoate + Nicotinamide adenine dinucleotide - reduced in the cytosol. 2,3-dihydroxyphenylpropionate dehydrogenase (EC 1.3.1.87), encoded by SFxv_2844.
- ATP + alpha-D-Ribose 1-phosphate -> H+ + D-Ribose 1,5-bisphosphate + ADP in the cytosol. Ribose 1-phosphokinase, no gene assigned.
- alpha-D-Ribose 5-phosphate + H2O -> Phosphate + D-Ribose in the periplasm. Ribose 5-phosphate phosphatase, encoded by SFxv_4525.
- L-Rhamnose <-> L-Rhamnulose in the cytosol. L-rhamnose isomerase (EC 5.3.1.14), encoded by SFxv_4338.
- L-Rhamnulose + ATP -> H+ + ADP + L-Rhamnulose 1-phosphate in the cytosol. Rhamnulokinase (EC 2.7.1.5), encoded by SFxv_4339.
- L-tartrate -> H2O + Oxaloacetate in the cytosol. L(+)-tartrate dehydratase (EC 4.2.1.32), encoded by SFxv_3407 and SFxv_3408.
- 2-Oxoglutarate + O2 + Taurine -> H+ + Sulfite + CO2 + Aminoacetaldehyde + Succinate in the cytosol. Taurine dioxygenase (EC 1.14.11.17), encoded by SFxv_0264.
- H2O + Trehalose -> 2 D-Glucose in the periplasm. Alpha,alpha-trehalase (periplasm) (EC 3.2.1.28), encoded by SFxv_1371.
- H2O + UDP-N-acetyl-D-galactosamine -> 2 H+ + UMP + N-Acetyl-D-galactosamine 1-phosphate in the periplasm. UDP-N-acetyl-D-galactosamine pyrophosphohydrolase (periplasm) (EC 3.6.1.45), encoded by SFxv_0470.
- N-Acetyl-D-galactosamine 1-phosphate + H2O -> N-Acetyl-D-galactosamine + Phosphate in the periplasm. N-acetyl-D-galactosamine 1-phosphatase (periplasm) (EC 3.1.3.10), no gene assigned.
- UDP-N-acetyl-D-glucosamine + H2O -> 2 H+ + N-Acetyl-D-glucosamine 1-phosphate + UMP in the periplasm. UDP-N-acetyl-D-glucosamine pyrophosphohydrolase (periplasm) (EC 3.6.1.45), encoded by SFxv_0470.
- H2O + N-Acetyl-D-glucosamine 1-phosphate -> Phosphate + N-Acetyl-D-glucosamine in the periplasm. N-acetyl-D-glucosamine 1-phosphatase (periplasm) (EC 3.1.3.10), no gene assigned.
- UDPgalactose + H2O -> 2 H+ + alpha-D-Galactose 1-phosphate + UMP in the periplasm. UDPgalactose pyrophosphohydrolase (EC 3.6.1.45), encoded by SFxv_0470.
- alpha-D-Galactose 1-phosphate + H2O -> Phosphate + D-Galactose in the periplasm. D-galactose 1-phosphatase (EC 3.1.3.94), encoded by SFxv_1091.
- UDPglucose + H2O -> 2 H+ + D-Glucose 1-phosphate + UMP in the periplasm. UDPglucose pyrophosphohydrolase (EC 3.6.1.45, 3.6.1.8, 3.6.1.9), encoded by SFxv_0470.
- H2O + UDP-D-glucuronate -> 2 H+ + D-Glucuronate 1-phosphate + UMP in the periplasm. UDP-D-glucuronate pyrophosphohydrolase (periplasm), encoded by SFxv_0470.
- H2O + D-Glucuronate 1-phosphate -> Phosphate + D-Glucuronate in the periplasm. Glucuronate 1-phosphate phosphatase (periplasm), no gene assigned.
- H2O + Uridine -> D-Ribose + Uracil in the cytosol. Uridine hydrolase (EC 3.2.2.3), encoded by SFxv_2480 or SFxv_0697 or SFxv_0028.
- ATP + D-Xylulose -> H+ + D-Xylulose 5-phosphate + ADP in the cytosol. Xylulokinase (EC 2.7.1.17), encoded by SFxv_0060 or SFxv_3932.
- D-Tagatose-1-phosphate + ATP -> H+ + ADP + D-Tagatose 1,6-biphosphate in the cytosol. D Tagatose 1 phosphate kinase, encoded by SFxv_1690.
- H2O + 2-Hydroxyhepta-2-4-dienedioate -> 2,4-Dihydroxyhept-2-enedioate in the cytosol. 2hh24dd hydratase, encoded by SFxv_4774.
- H2O + 2-Hydroxyhepta-2-4-dienedioate <-> 2,4-Dihydroxyhept-2-enedioate in the cytosol. HPAH, encoded by SFxv_4774.
- H2O + 2-Oxopent-4-enoate -> 4-Hydroxy-2-oxopentanoate in the cytosol. 2-oxopent-4-enoate hydratase (EC 4.2.1.80), encoded by SFxv_4774.
- H2O + Sucrose -> D-Fructose + D-Glucose in the cytosol. Sucrose hydrolyzing enzyme (EC 2.4.1.10, 2.4.1.4, 2.4.1.9), encoded by SFxv_2675.
- Succinyl-CoA -> R Methylmalonyl CoA in the cytosol. Methylmalonyl-CoA mutase (EC 5.4.99.2), encoded by SFxv_3181.
- D-Arabinose <-> D-Ribulose in the cytosol. L-fucose isomerase (EC 5.3.1.3), encoded by SFxv_3089.
- N Acetyl D galactosamine 6 phosphate -> D-Tagatose 6-phosphate in the cytosol. Galactosamine-6-phosphate isomerase, encoded by SFxv_3487.
- H2O + Nicotinamide adenine dinucleotide phosphate + gamma-glutamyl-gamma-butyraldehyde <-> gamma-glutamyl-gamma aminobutyric acid + 2 H+ + Nicotinamide adenine dinucleotide phosphate - reduced in the cytosol. Gamma-glutamyl-gamma aminobutyric acid dehydrogenase (EC 1.2.1.-), encoded by SFxv_1478.
- gamma-glutamyl-gamma aminobutyric acid + H2O -> 4-Aminobutanoate + L-Glutamate in the cytosol. Gamma-glutamyl-gamma-aminobutyric acid hydrolase (EC 3.5.1.94), encoded by SFxv_1476.
- L-Glutamate + ATP + Putrescine -> H+ + ADP + gamma-glutamyl-putrescine + Phosphate in the cytosol. Gamma glutamyl putrescine synthase (EC 6.3.1.11), encoded by SFxv_1475.
- gamma-glutamyl-putrescine + H2O + O2 -> Ammonium + Hydrogen peroxide + gamma-glutamyl-gamma-butyraldehyde in the cytosol. Gamma glutamyl putrescine oxidase, encoded by SFxv_1479.

Genes: SFxv_3911, SFxv_3550, SFxv_2995, SFxv_2199, SFxv_3939, SFxv_3166, SFxv_2732, SFxv_3573, SFxv_0028, SFxv_0681, SFxv_1478, SFxv_3952, SFxv_0497, SFxv_3438, SFxv_3755, SFxv_3571, SFxv_3570, SFxv_0059, SFxv_4738, SFxv_2841, SFxv_2842, SFxv_2843, SFxv_2845, SFxv_2480, SFxv_0697, SFxv_4098, SFxv_3877, SFxv_1374, SFxv_1373, SFxv_1372, SFxv_2719, SFxv_2720, SFxv_2844, SFxv_0537, SFxv_0204, SFxv_3355, SFxv_3943, SFxv_4806, SFxv_1832, SFxv_0842, SFxv_3089, SFxv_3086, SFxv_2686, SFxv_2486, SFxv_3701, SFxv_3702, SFxv_3703, SFxv_2836, SFxv_4525, SFxv_3975, SFxv_0680, SFxv_1091, SFxv_3476, yjjN, dgoD, SFxv_2344, SFxv_0603, SFxv_0604, SFxv_4478, SFxv_1476, SFxv_1479, SFxv_1475, SFxv_3073, SFxv_3072, SFxv_2380, SFxv_4365, SFxv_3776, SFxv_3439, SFxv_0370, SFxv_0493, SFxv_4742, SFxv_2448, SFxv_2014, SFxv_3085, SFxv_4338, SFxv_3961, SFxv_1833, SFxv_4580, SFxv_0623, SFxv_0121, SFxv_0380, SFxv_3756, SFxv_3183, SFxv_3181, SFxv_4581, SFxv_0972, SFxv_0973, SFxv_2898, SFxv_3461, SFxv_2685, SFxv_4355, SFxv_3714, SFxv_2981, SFxv_0667, SFxv_1064, SFxv_2347, SFxv_3462, SFxv_3709, SFxv_4808, SFxv_2618, SFxv_4180, SFxv_0060, SFxv_4744, SFxv_0058, SFxv_4339, SFxv_4336, SFxv_2992, SFxv_1763, SFxv_3407, SFxv_3408, SFxv_0264, SFxv_4634, SFxv_2168, SFxv_2167a, SFxv_3869, SFxv_1371, SFxv_3472, SFxv_0470, SFxv_0601, SFxv_0602, SFxv_4743, SFxv_3932, SFxv_1690, SFxv_4774, SFxv_2675, SFxv_3487

Subsystem: Alternate Carbon Metabolism